SRR22360824_bin.10 (ParkinsonLab/Chicken_microbiome): sucrose degradation II (sucrose synthase)
Organism: an organism or community that the file does not name
9 reactions and 3 genes.

1. alpha-D-Glucose 1-phosphate 1,6-phosphomutase (rxn00704_c0), EC 5.4.2.2, 2.7.5.1
   Glucose-1-phosphate ⇌ D-glucose-6-phosphate  (cytosol)
   Genes: k141_53185_35_1609
   KEGG R08639; MetaNetX MNXR102548

2. D-glucose-6-phosphate aldose-ketose-isomerase (rxn00558_c0), EC 5.3.1.9
   D-glucose-6-phosphate ⇌ D-fructose-6-phosphate  (cytosol)
   Genes: k141_121816_700_1851 or k141_87192_3054_4376
   KEGG R00771; MetaNetX MNXR106678

3. beta-D-Glucose 6-phosphate ketol-isomerase (rxn02380_c0), EC 5.3.1.9
   beta-D-Glucose 6-phosphate ⇌ D-fructose-6-phosphate  (cytosol)
   Genes: k141_121816_700_1851 or k141_87192_3054_4376

4. alpha-D-Glucose 6-phosphate ketol-isomerase (rxn01977_c0), EC 5.3.1.9
   D-glucose-6-phosphate ⇌ beta-D-Glucose 6-phosphate  (cytosol)
   Genes: k141_121816_700_1851 or k141_87192_3054_4376

5. alpha-D-glucose 1,6-phosphomutase (rxn12204_c0), EC 5.4.2.2, 2.7.5.1
   Glucose-1-phosphate ⇌ beta-D-Glucose 6-phosphate  (cytosol)
   Genes: k141_53185_35_1609

6. D-Ribose 1,5-phosphomutase (rxn00778_c0), EC 5.4.2.2, 2.7.5.1
   Ribose 1-phosphate ⇌ ribose-5-phosphate  (cytosol)
   Genes: k141_53185_35_1609
   MetaNetX MNXR106810

7. alpha-D-Hexose 1-phosphate 1,6-phosphomutase (rxn02379_c0), EC 5.4.2.2, 2.7.5.1
   alpha-D-Hexose 1-phosphate ⇌ alpha-D-Hexose 6-phosphate  (cytosol)
   Genes: k141_53185_35_1609
   KEGG R03319; MetaNetX MNXR108091

8. D-Ribose 1,5-phosphomutase (rxn15115_c0), EC 5.4.2.2, 2.7.5.1
   Ribose 1-phosphate ⇌ alpha-D-Ribose 5-phosphate  (cytosol)
   Genes: k141_53185_35_1609

9. alpha-D-Glucose 6-phosphate ketol-isomerase (rxn15364_c0), EC 5.3.1.9
   6-O-phosphonato-alpha-D-glucopyranose ⇌ 6-O-phosphonato-beta-D-fructofuranose  (cytosol)
   Genes: k141_121816_700_1851 or k141_87192_3054_4376